Sulfur metabolism - Acinetobacter sp. WCHAc010052
KEGG pathway acwc00920
Organism: Acinetobacter sp. WCHAc010052 (Prokaryotes > Bacteria > other Gammaproteobacteria > Acinetobacter)
Genes are placed on KEGG's reference pathway by orthology. The organism may not use every step.
Only part of this genome's gene assignments is listed here.
Class: Metabolism > Energy metabolism

Cysteine biosynthesis, serine => cysteine (module M00021, complete in this genome)
1. L-Serine => O-Acetyl-L-serine. L-Serine + Acetyl-CoA <=> O-Acetyl-L-serine + CoA (R00586, EC 2.3.1.30). Catalysed by serine O-acetyltransferase: cysE (CDG61_10840).
2. O-Acetyl-L-serine + Hydrogen sulfide => L-Cysteine. O-Acetyl-L-serine + Hydrogen sulfide <=> L-Cysteine + Acetate (R00897, EC 2.5.1.47). Catalysed by cysteine synthase: cysK (CDG61_08660).

Further reactions
* Sulfate <=> Adenylyl sulfate. ATP + Sulfate <=> Diphosphate + Adenylyl sulfate (R00529, EC 2.7.7.4). Catalysed by sulfate adenylyltransferase subunit 1: cysN (CDG61_12365); sulfate adenylyltransferase subunit 2: cysD (CDG61_12370).
* 3-(Methylthio)propanoate => 3-(Methylthio)propanoyl-CoA. ATP + 3-(Methylthio)propanoate + CoA <=> AMP + Diphosphate + 3-(Methylthio)propanoyl-CoA (R10820, EC 6.2.1.44). Catalysed by 3-(methylthio)propionyl---CoA ligase: CDG61_10280.
* Alkanesulfonate => Sulfite. Alkanesulfonate + Reduced FMN + Oxygen <=> Aldehyde + FMN + Sulfite + H2O (R07210, EC 1.14.14.5). Catalysed by alkanesulfonate monooxygenase: ssuD (CDG61_17120).
* Dimethyl sulfone => Methanesulfonic acid. Dimethyl sulfone + 2 Reduced FMN + 2 Oxygen <=> Methanesulfonic acid + Formaldehyde + 2 FMN + 2 H2O (R10203, EC 1.14.14.35). Catalysed by dimethylsulfone monooxygenase: sfnG (CDG61_01275).
* Methanesulfonic acid => Sulfite. Methanesulfonic acid + Reduced FMN + Oxygen <=> FMN + Sulfite + H2O + Formaldehyde (R10206, EC 1.14.14.34, 1.14.14.5). Catalysed by alkanesulfonate monooxygenase: ssuD.

Other genes on the map
* cysT (CDG61_06480): sulfate/thiosulfate transport system permease protein [K02046]

Modules complete in this genome
* Cysteine biosynthesis, serine => cysteine (M00021)
